Cardiolipin Biosynthesis CL(10:0/a-15:0/16:0/i-18:0) (SMP0601512)

Organism: Rattus norvegicus
Category: Metabolite Pathway / Metabolic
Propagated by homology from SMP0179610

Summary
Cardiolipin (CL) is an important component of the inner mitochondrial membrane where it constitutes about 20% of the total lipid composition. It is essential for the optimal function of numerous enzymes that are involved in mitochondrial energy metabolism (Wikipedia). Cardiolipin biosynthesis occurs mainly in the mitochondria, but there also exists an alternative synthesis route for CDP-diacylglycerol that takes place in the endoplasmic reticulum. This second route may supplement this pathway. All membrane-localized enzymes are coloured dark green in the image. First, dihydroxyacetone phosphate (or glycerone phosphate) from glycolysis is used by the cytosolic enzyme glycerol-3-phosphate dehydrogenase [NAD(+)] to synthesize sn-glycerol 3-phosphate. Second, the mitochondrial outer membrane enzyme glycerol-3-phosphate acyltransferase esterifies an acyl-group to the sn-1 position of sn-glycerol 3-phosphate to form 1-acyl-sn-glycerol 3-phosphate (lysophosphatidic acid or LPA). Third, the enzyme 1-acyl-sn-glycerol-3-phosphate acyltransferase converts LPA into phosphatidic acid (PA or 1,2-diacyl-sn-glycerol 3-phosphate) by esterifying an acyl-group to the sn-2 position of the glycerol backbone. PA is then transferred to the inner mitochondrial membrane to continue cardiolipin synthesis. Fourth, magnesium-dependent phosphatidate cytidylyltransferase catalyzes the conversion of PA into CDP-diacylglycerol. Fifth, CDP-diacylglycerol--glycerol-3-phosphate 3-phosphatidyltransferase synthesizes phosphatidylglycerophosphate (PGP). Sixth, phosphatidylglycerophosphatase and protein-tyrosine phosphatase dephosphorylates PGP to form phosphatidylglycerol (PG). Last, cardiolipin synthase catalyzes the synthesis of cardiolipin by transferring a phosphatidyl group from a second CDP-diacylglycerol to PG. It requires a divalent metal cation cofactor.

References
PMID 15057822, PMID 22673903, PMID 15489334, PMID 15632090